Lipopolysaccharide biosynthesis in Janthinobacterium sp. (strain Marseille)
Subsystem of Path2Models BMID000000140217, a genome-scale metabolic model of Janthinobacterium sp. (strain Marseille). It holds 16 reactions and 24 genes.
The model assigns no subsystems; reactions are grouped by the KEGG pathway of their KEGG reaction, so a group may be only a fragment of its pathway. Arrows are two-way because the pipeline did not curate directions.

reaction | equation | compartment | EC | gene rule | PMID
MNXR4759_i: D-glycero-beta-D-manno-heptose-7-phosphate aldose-ketose-isomerase | sedoheptulose 7-phosphate(2-) <=> D-glycero-beta-D-manno-heptose 7-phosphate | intracellular | 5.3.1.28 | mma_0205 | -
MNXR2786_i: D-glycero-beta-D-manno-heptose 1,7-bisphosphate 7-phosphohydrolase | D-glycero-beta-D-manno-heptose 1,7-bisphosphate + H2O <=> D-glycero-beta-D-manno-heptose 1-phosphate + phosphate | intracellular | 3.1.3.82 | mma_0424 | -
MNXR37169_i: R05146 | (KDO)2-(lauroyl)-lipid IVA + holo-[acyl-carrier protein] <=> a dodecanoyl-[acp] + (KDO)2-lipid IVA | intracellular | 2.3.1.- | mma_3199 or mma_3200 or MetaCyc_GJ8U_3245_MONOMER or MetaCyc_GJ8U_3246_MONOMER | -
MNXR3620_i: CMP-3-deoxy-D-manno-oct-2-ulosonate:(KDO)-lipid IVA 3-deoxy-D-manno-oct-2-ulosonate transferase | H(+) + CMP + (KDO)2-lipid IVA <=> (KDO)-lipid IVA + CMP-3-deoxy-D-manno-octulosonate | intracellular | 2.4.99.13 | mma_2942 or MetaCyc_GJ8U_2987_MONOMER | -
MNXR3174_i: CTP:3-deoxy-D-manno-octulosonate cytidylyltransferase | H(+) + diphosphate(3-) + CMP-3-deoxy-D-manno-octulosonate <=> CTP(3-) + 3-deoxy-D-manno-octulosonate | intracellular | 2.7.7.38 | mma_2577 or MetaCyc_GJ8U_2621_MONOMER | -
MNXR3175_i: 3-Deoxy-D-manno-octulosonate-8-phosphate 8-phosphohydrolase | phosphate + 3-deoxy-D-manno-octulosonate <=> 8-phosphonato-3-deoxy-D-manno-oct-2-ulosonate(3-) + H2O | intracellular | 3.1.3.45 | mma_3348 or MetaCyc_GJ8U_3395_MONOMER | -
MNXR3176_i: phosphoenolpyruvate:D-arabinose-5-phosphate C-(1-carboxyvinyl)transferase (phosphate-hydrolysing, 2-carboxy-2-oxoethyl-forming) | D-arabinose 5-phosphate + H2O + phosphoenolpyruvate <=> 8-phosphonato-3-deoxy-D-manno-oct-2-ulosonate(3-) + phosphate | intracellular | 2.5.1.55, 4.1.2.16 | mma_0532 or MetaCyc_GJ8U_542_MONOMER | -
MNXR3619_i: CMP-3-deoxy-D-manno-oct-2-ulosonate:lipid IVA 3-deoxy-D-manno-oct-2-ulosonate transferase | H(+) + (KDO)-lipid IVA + CMP <=> lipid IVA(4-) + CMP-3-deoxy-D-manno-octulosonate | intracellular | 2.4.99.12 | mma_2942 or MetaCyc_GJ8U_2987_MONOMER | -
MNXR5010_i: ATP:2,3,2',3'-tetrakis(3-hydroxytetradecanoyl)-D-glucosaminyl-beta-D-1,6-glucosaminyl-alpha-phosphate 4-O'-phosphotransferase | H(+) + lipid IVA(4-) + ADP <=> lipid A disaccharide + ATP | intracellular | 2.7.1.130 | mma_2579 or MetaCyc_GJ8U_2623_MONOMER | -
MNXR55674_i: UDP-2,3-bis(3-hydroxytetradecanoyl)glucosamine:2,3-bis-(3-hydroxytetradecanoyl)-alpha-D-glucosaminyl-1-phosphate 2,3-bis(3-hydroxytetradecanoyl)-glucosaminyltransferase | H(+) + lipid A disaccharide + UDP <=> UDP-2,3-bis(3-hydroxytetradecanoyl)-D-glucosamine(2-) + lipid X(2-) | intracellular | 2.4.1.182 | mma_2045 or MetaCyc_GJ8U_2082_MONOMER | -
MNXR5314_i: UDP-2,3-bis[(3R)-3-hydroxymyristoyl]-alpha-D-glucosamine 2,3-bis[(3R)-3-hydroxymyristoyl]-beta-D-glucosaminyl 1-phosphate phosphohydrolase | 2 H(+) + lipid X(2-) + UMP(2-) <=> UDP-2,3-bis(3-hydroxytetradecanoyl)-D-glucosamine(2-) + H2O | intracellular | 3.6.1.54 | mma_2111 or MetaCyc_GJ8U_2149_MONOMER | -
MNXR36061_i: (3R)-3-hydroxymyristoyl-[acyl-carrier protein]:UDP-3-O-[(3R)-3-hydroxymyristoyl]-alpha-D-glucosamine N-acetyltransferase | UDP-2,3-bis(3-hydroxytetradecanoyl)-D-glucosamine(2-) + holo-[acyl-carrier protein] <=> (3R)-3-Hydroxytetradecanoyl-[acyl-carrier protein] + UDP-3-O-[(3R)-3-hydroxytetradecanoyl]-D-glucosamine(1-) | intracellular | 2.3.1.191 | mma_2048 | -
MNXR36064_i: (R)-3-Hydroxytetradecanoly-[acyl-carrier-protein]:UDP-N-acetyl-glucosamine 3-O-(3-hydroxytetradecanoyl)transferase | UDP-3-O-[(3R)-3-hydroxytetradecanoyl]-N-acetyl-alpha-D-glucosamine + holo-[acyl-carrier protein] <=> (3R)-3-Hydroxytetradecanoyl-[acyl-carrier protein] + UDP-N-acetyl-alpha-D-glucosamine(2-) | intracellular | 2.3.1.129 | mma_2046 | -
MNXR56025_i: UDP-3-O-[(3R)-3-hydroxymyristoyl]-N-acetylglucosamine amidohydrolase | H2O + UDP-3-O-[(3R)-3-hydroxytetradecanoyl]-N-acetyl-alpha-D-glucosamine <=> UDP-3-O-[(3R)-3-hydroxytetradecanoyl]-D-glucosamine(1-) + acetate | intracellular | 3.5.1.108 | mma_3008 or MetaCyc_GJ8U_3053_MONOMER | -
MNXR9056_i: D-glycero-alpha-D-manno-heptose 1,7-bisphosphate 7-phosphohydrolase | H2O + D-glycero-alpha-D-manno-heptose 1,7-bisphosphate <=> D-glycero-alpha-D-manno-heptose 1-phosphate + phosphate | intracellular | 3.1.3.83 | mma_0424 | -
MNXR19003_i: D-glycero-alpha-D-manno-heptose 7-phosphate aldose-ketose-isomerase | sedoheptulose 7-phosphate(2-) <=> D-glycero-alpha-D-manno-heptose 7-phosphate | intracellular | 5.3.1.28 | mma_0205 | -